One subsystem of output_orthofinder_from_ec042 (PaulineGHG/aucomana), a genome-scale metabolic model of an organism or community that the file does not name: 5 reactions and 4 genes.

reaction | equation | compartment | EC | gene rule | PMID
acetoacetyl-[acyl-carrier protein] reductase | an acetoacetyl-[acp] + NADPH + H+ => a (3R)-3-hydroxybutanoyl-[acp] + NADP+ | cytosol | - | SF1097 | -
3-oxo-hexanoyl-[acyl-carrier protein] synthase | a butanoyl-[acp] + a malonyl-[acp] + H+ => a 3-oxohexanoyl-[acp] + CO2 + a soluble [acyl-carrier protein] | cytosol | - | (SF2399) or (SF1095) or (SF1099) | -
3-hydroxyhexanoyl-[acyl-carrier protein] reductase | a 3-oxohexanoyl-[acp] + NADPH + H+ => a (3R)-3-hydroxyhexanoyl-[acp] + NADP+ | cytosol | - | SF1097 | -
3-oxo-octanoyl-[acyl-carrier protein] synthase | a hexanoyl-[acp] + a malonyl-[acp] + H+ => a 3-oxooctanoyl-[acp] + CO2 + a soluble [acyl-carrier protein] | cytosol | - | (SF2399) or (SF1095) or (SF1099) | -
3-oxo-octanoyl-[acyl-carrier protein] reductase | a 3-oxooctanoyl-[acp] + H+ + NADPH => NADP+ + a (3R)-3-hydroxyoctanoyl-[acp] | cytosol | - | SF1097 | -

Genes: SF1097, SF2399, SF1095, SF1099

Subsystem: octanoyl-[acyl-carrier protein] biosynthesis (mitochondria, yeast)